Pathway: Metabolic pathways - Stutzerimonas stutzeri 28a24 (part 2 of 8)
KEGG pathway pstt01100
Organism: Stutzerimonas stutzeri 28a24 (Prokaryotes > Bacteria > other Gammaproteobacteria > Stutzerimonas)
Derived from the reference map by orthology, which does not show that the pathway is active here.
Only part of this genome's gene assignments is listed here.

## Heme biosynthesis, plants and bacteria, glutamate => heme (module M00121, complete in this genome)
8. Coproporphyrinogen III <=> Protoporphyrinogen IX. Coproporphyrinogen III + Oxygen <=> Protoporphyrinogen IX + 2 CO2 + 2 H2O (R03220, EC 1.3.3.3). Catalysed by coproporphyrinogen III oxidase: CH92_00175. Alternatively: Coproporphyrinogen III + 2 S-Adenosyl-L-methionine <=> Protoporphyrinogen IX + 2 CO2 + 2 L-Methionine + 2 5'-Deoxyadenosine (R06895, EC 1.3.98.3). Catalysed by oxygen-independent coproporphyrinogen III oxidase: CH92_08575, CH92_11205.
9. Protoporphyrinogen IX <=> Protoporphyrin. Protoporphyrinogen IX + 3 Acceptor <=> Protoporphyrin + 3 Reduced acceptor (R12605, EC 1.3.99.-). Catalysed by protoporphyrinogen IX oxidase: CH92_02930, CH92_08690.
10. Protoporphyrin <=> Heme. Protoporphyrin + Fe2+ <=> Heme + 2 H+ (R00310, EC 4.98.1.1). Catalysed by protoporphyrin/coproporphyrin ferrochelatase: CH92_10915.

## Lysine biosynthesis, succinyl-DAP pathway, aspartate => lysine (module M00016, complete in this genome)
1. L-Aspartate <=> 4-Phospho-L-aspartate. ATP + L-Aspartate <=> ADP + 4-Phospho-L-aspartate (R00480, EC 2.7.2.4). Catalysed by aspartate kinase: CH92_00960, CH92_07820.
2. 4-Phospho-L-aspartate <=> L-Aspartate 4-semialdehyde. L-Aspartate 4-semialdehyde + Orthophosphate + NADP+ <=> 4-Phospho-L-aspartate + NADPH + H+ (R02291, EC 1.2.1.11). Catalysed by aspartate-semialdehyde dehydrogenase: CH92_13400.
3. L-Aspartate 4-semialdehyde <=> (2S,4S)-4-Hydroxy-2,3,4,5-tetrahydrodipicolinate. L-Aspartate 4-semialdehyde + Pyruvate <=> (2S,4S)-4-Hydroxy-2,3,4,5-tetrahydrodipicolinate + H2O (R10147, EC 4.3.3.7). Catalysed by 4-hydroxy-tetrahydrodipicolinate synthase: CH92_21470.
4. (2S,4S)-4-Hydroxy-2,3,4,5-tetrahydrodipicolinate <=> 2,3,4,5-Tetrahydrodipicolinate. 2,3,4,5-Tetrahydrodipicolinate + NAD+ + H2O <=> (2S,4S)-4-Hydroxy-2,3,4,5-tetrahydrodipicolinate + NADH + H+ (R04198, EC 1.17.1.8). Catalysed by 4-hydroxy-tetrahydrodipicolinate reductase: CH92_04605. Alternatively: 2,3,4,5-Tetrahydrodipicolinate + NADP+ + H2O <=> (2S,4S)-4-Hydroxy-2,3,4,5-tetrahydrodipicolinate + NADPH + H+ (R04199, EC 1.17.1.8). Catalysed by 4-hydroxy-tetrahydrodipicolinate reductase: CH92_04605.
5. 2,3,4,5-Tetrahydrodipicolinate <=> N-Succinyl-2-L-amino-6-oxoheptanedioate. Succinyl-CoA + 2,3,4,5-Tetrahydrodipicolinate + H2O <=> CoA + N-Succinyl-2-L-amino-6-oxoheptanedioate (R04365, EC 2.3.1.117). Catalysed by 2,3,4,5-tetrahydropyridine-2,6-dicarboxylate N-succinyltransferase: CH92_06990.
6. N-Succinyl-2-L-amino-6-oxoheptanedioate <=> N-Succinyl-LL-2,6-diaminoheptanedioate. N-Succinyl-LL-2,6-diaminoheptanedioate + 2-Oxoglutarate <=> N-Succinyl-2-L-amino-6-oxoheptanedioate + L-Glutamate (R04475, EC 2.6.1.17). Catalysed by N-succinyldiaminopimelate aminotransferase: CH92_07015.
7. N-Succinyl-LL-2,6-diaminoheptanedioate <=> LL-2,6-Diaminoheptanedioate. N-Succinyl-LL-2,6-diaminoheptanedioate + H2O <=> Succinate + LL-2,6-Diaminoheptanedioate (R02734, EC 3.5.1.18). Catalysed by succinyl-diaminopimelate desuccinylase: CH92_06970.
8. LL-2,6-Diaminoheptanedioate <=> meso-2,6-Diaminoheptanedioate (R02735, EC 5.1.1.7). Catalysed by diaminopimelate epimerase: CH92_02260.
9. meso-2,6-Diaminoheptanedioate <=> L-Lysine. meso-2,6-Diaminoheptanedioate <=> L-Lysine + CO2 (R00451, EC 4.1.1.20). Catalysed by diaminopimelate decarboxylase: CH92_02265.

## Cobalamin biosynthesis, cobyrinate a,c-diamide => cobalamin (module M00122, complete in this genome)
1. Cob(II)yrinate a,c diamide <=> Adenosyl cobyrinate a,c diamide. 2 ATP + 2 Cob(II)yrinate a,c diamide + [Reduced NADPH---hemoprotein reductase] <=> 2 Triphosphate + 2 Adenosyl cobyrinate a,c diamide + [Oxidized NADPH---hemoprotein reductase] (R12184, EC 2.5.1.17). Catalysed by cob(I)alamin adenosyltransferase: CH92_16315; cob(I)alamin adenosyltransferase: CH92_07705.
2. Adenosyl cobyrinate a,c diamide <=> Adenosyl cobyrinate hexaamide. Adenosyl cobyrinate a,c diamide + 4 L-Glutamine + 4 ATP + 4 H2O <=> Adenosyl cobyrinate hexaamide + 4 L-Glutamate + 4 Orthophosphate + 4 ADP (R05225, EC 6.3.5.10). Catalysed by adenosylcobyric acid synthase: CH92_07730.
3. Adenosyl cobyrinate hexaamide <=> Adenosyl cobinamide. ATP + Adenosyl cobyrinate hexaamide + (R)-1-Aminopropan-2-ol <=> ADP + Orthophosphate + Adenosyl cobinamide (R07302, EC 6.3.1.10). Catalysed by cobalamin biosynthesis protein CobC: CH92_07725; adenosylcobinamide-phosphate synthase: CH92_07720.
4. Adenosyl cobinamide <=> Adenosyl cobinamide phosphate. Adenosyl cobinamide + ATP <=> Adenosyl cobinamide phosphate + ADP (R05221, EC 2.7.1.156). Catalysed by adenosylcobinamide kinase / adenosylcobinamide-phosphate guanylyltransferase: CH92_07735. Alternatively: Adenosyl cobinamide + GTP <=> Adenosyl cobinamide phosphate + GDP (R06558, EC 2.7.1.156). Catalysed by adenosylcobinamide kinase / adenosylcobinamide-phosphate guanylyltransferase: CH92_07735.
- Alternative to steps 3-4: Adenosyl cobyrinate hexaamide <=> Adenosyl cobinamide phosphate. Adenosyl cobyrinate hexaamide + D-1-Aminopropan-2-ol O-phosphate + ATP <=> Adenosyl cobinamide phosphate + ADP + Orthophosphate (R06529, EC 6.3.1.10). Catalysed by cobalamin biosynthesis protein CobC: CH92_07725; adenosylcobinamide-phosphate synthase: CH92_07720.
5. Adenosyl cobinamide phosphate <=> Adenosine-GDP-cobinamide. Adenosyl cobinamide phosphate + GTP <=> Adenosine-GDP-cobinamide + Diphosphate (R05222, EC 2.7.7.62). Catalysed by adenosylcobinamide kinase / adenosylcobinamide-phosphate guanylyltransferase: CH92_07735.
6. New starting compound: Dimethylbenzimidazole <=> N1-(5-Phospho-alpha-D-ribosyl)-5,6-dimethylbenzimidazole. Nicotinate D-ribonucleotide + Dimethylbenzimidazole <=> Nicotinate + N1-(5-Phospho-alpha-D-ribosyl)-5,6-dimethylbenzimidazole + H+ (R04148, EC 2.4.2.21). Catalysed by nicotinate-nucleotide--dimethylbenzimidazole phosphoribosyltransferase: CH92_07740.
7. N1-(5-Phospho-alpha-D-ribosyl)-5,6-dimethylbenzimidazole <=> alpha-Ribazole. N1-(5-Phospho-alpha-D-ribosyl)-5,6-dimethylbenzimidazole + H2O <=> alpha-Ribazole + Orthophosphate (R04594, EC 3.1.3.73). Catalysed by alpha-ribazole phosphatase: CH92_07745.
8. Adenosine-GDP-cobinamide + alpha-Ribazole <=> Cobamide coenzyme. Cobamide coenzyme + GMP <=> Adenosine-GDP-cobinamide + alpha-Ribazole (R05223, EC 2.7.8.26). Catalysed by adenosylcobinamide-GDP ribazoletransferase: CH92_07750.

## Pimeloyl-ACP biosynthesis, BioC-BioH pathway, malonyl-ACP => pimeloyl-ACP (module M00572, complete in this genome)
1. Malonyl-[acyl-carrier protein] <=> Malonyl-[acp] methyl ester. S-Adenosyl-L-methionine + Malonyl-[acyl-carrier protein] <=> S-Adenosyl-L-homocysteine + Malonyl-[acp] methyl ester (R09543, EC 2.1.1.197). Catalysed by malonyl-CoA O-methyltransferase: CH92_19160.
2. Malonyl-[acp] methyl ester <=> 3-Ketoglutaryl-[acp] methyl ester. Malonyl-[acp] methyl ester + Malonyl-[acyl-carrier protein] <=> 3-Ketoglutaryl-[acp] methyl ester + CO2 + Acyl-carrier protein (R10115, EC 2.3.1.179, 2.3.1.41). Catalysed by 3-oxoacyl-[acyl-carrier-protein] synthase I: CH92_02565, CH92_08860; 3-oxoacyl-[acyl-carrier-protein] synthase II: CH92_02550, CH92_06900.
3. 3-Ketoglutaryl-[acp] methyl ester <=> 3-Hydroxyglutaryl-[acp] methyl ester. 3-Ketoglutaryl-[acp] methyl ester + NADPH + H+ <=> 3-Hydroxyglutaryl-[acp] methyl ester + NADP+ (R10116, EC 1.1.1.100). Catalysed by 3-oxoacyl-[acyl-carrier protein] reductase: fabG, CH92_04070.
4. 3-Hydroxyglutaryl-[acp] methyl ester <=> Enoylglutaryl-[acp] methyl ester. 3-Hydroxyglutaryl-[acp] methyl ester <=> Enoylglutaryl-[acp] methyl ester + H2O (R10117, EC 4.2.1.59). Catalysed by 3-hydroxyacyl-[acyl-carrier-protein] dehydratase: CH92_06405.
5. Enoylglutaryl-[acp] methyl ester <=> Glutaryl-[acp] methyl ester. Enoylglutaryl-[acp] methyl ester + NADPH + H+ <=> Glutaryl-[acp] methyl ester + NADP+ (R10118, EC 1.3.1.10). Catalysed by enoyl-[acyl-carrier protein] reductase I: CH92_12090.
6. Glutaryl-[acp] methyl ester <=> 3-Ketopimeloyl-[acp] methyl ester. Glutaryl-[acp] methyl ester + Malonyl-[acyl-carrier protein] <=> 3-Ketopimeloyl-[acp] methyl ester + CO2 + Acyl-carrier protein (R10119, EC 2.3.1.179, 2.3.1.41). Catalysed by 3-oxoacyl-[acyl-carrier-protein] synthase I: CH92_02565, CH92_08860; 3-oxoacyl-[acyl-carrier-protein] synthase II: CH92_02550, CH92_06900.
7. 3-Ketopimeloyl-[acp] methyl ester <=> 3-Hydroxypimeloyl-[acp] methyl ester. 3-Ketopimeloyl-[acp] methyl ester + NADPH + H+ <=> 3-Hydroxypimeloyl-[acp] methyl ester + NADP+ (R10120, EC 1.1.1.100). Catalysed by 3-oxoacyl-[acyl-carrier protein] reductase: fabG, CH92_04070.
8. 3-Hydroxypimeloyl-[acp] methyl ester <=> Enoylpimeloyl-[acp] methyl ester. 3-Hydroxypimeloyl-[acp] methyl ester <=> Enoylpimeloyl-[acp] methyl ester + H2O (R10121, EC 4.2.1.59). Catalysed by 3-hydroxyacyl-[acyl-carrier-protein] dehydratase: CH92_06405.
9. Enoylpimeloyl-[acp] methyl ester <=> Pimeloyl-[acyl-carrier protein] methyl ester. Enoylpimeloyl-[acp] methyl ester + NADPH + H+ <=> Pimeloyl-[acyl-carrier protein] methyl ester + NADP+ (R10122, EC 1.3.1.10). Catalysed by enoyl-[acyl-carrier protein] reductase I: CH92_12090.
10. Pimeloyl-[acyl-carrier protein] methyl ester <=> Pimeloyl-[acyl-carrier protein]. Pimeloyl-[acyl-carrier protein] methyl ester + H2O <=> Pimeloyl-[acyl-carrier protein] + Methanol (R09725, EC 3.1.1.85). Catalysed by pimeloyl-[acyl-carrier protein] methyl ester esterase: CH92_19165.

## Riboflavin biosynthesis, plants and bacteria, GTP => riboflavin/FMN/FAD (module M00125, complete in this genome)
1. GTP <=> 2,5-Diamino-6-(5-phospho-D-ribosylamino)pyrimidin-4(3H)-one. GTP + 4 H2O <=> Formate + 2,5-Diamino-6-(5-phospho-D-ribosylamino)pyrimidin-4(3H)-one + 2 Orthophosphate (R00425, EC 3.5.4.25). Catalysed by GTP cyclohydrolase II: CH92_18290; 3,4-dihydroxy 2-butanone 4-phosphate synthase / GTP cyclohydrolase II: CH92_18320.
2. 2,5-Diamino-6-(5-phospho-D-ribosylamino)pyrimidin-4(3H)-one <=> 5-Amino-6-(5'-phosphoribosylamino)uracil. 2,5-Diamino-6-(5-phospho-D-ribosylamino)pyrimidin-4(3H)-one + H2O <=> 5-Amino-6-(5'-phosphoribosylamino)uracil + Ammonia (R03459, EC 3.5.4.26). Catalysed by diaminohydroxyphosphoribosylaminopyrimidine deaminase / 5-amino-6-(5-phosphoribosylamino)uracil reductase: CH92_18335.
3. 5-Amino-6-(5'-phosphoribosylamino)uracil <=> 5-Amino-6-(5'-phospho-D-ribitylamino)uracil. 5-Amino-6-(5'-phospho-D-ribitylamino)uracil + NADP+ <=> 5-Amino-6-(5'-phosphoribosylamino)uracil + NADPH + H+ (R03458, EC 1.1.1.193). Catalysed by diaminohydroxyphosphoribosylaminopyrimidine deaminase / 5-amino-6-(5-phosphoribosylamino)uracil reductase: CH92_18335.
4. 5-Amino-6-(5'-phospho-D-ribitylamino)uracil <=> 5-Amino-6-(1-D-ribitylamino)uracil. 5-Amino-6-(5'-phospho-D-ribitylamino)uracil + H2O <=> 5-Amino-6-(1-D-ribitylamino)uracil + Orthophosphate (R07280, EC 3.1.3.104). Catalysed by FMN hydrolase / 5-amino-6-(5-phospho-D-ribitylamino)uracil phosphatase: CH92_02245.
5. New starting compound: D-Ribulose 5-phosphate <=> L-3,4-Dihydroxybutan-2-one 4-phosphate. D-Ribulose 5-phosphate <=> L-3,4-Dihydroxybutan-2-one 4-phosphate + Formate (R07281, EC 4.1.99.12). Catalysed by 3,4-dihydroxy 2-butanone 4-phosphate synthase / GTP cyclohydrolase II: CH92_18320.
6. 5-Amino-6-(1-D-ribitylamino)uracil + L-3,4-Dihydroxybutan-2-one 4-phosphate <=> 6,7-Dimethyl-8-(D-ribityl)lumazine. 5-Amino-6-(1-D-ribitylamino)uracil + L-3,4-Dihydroxybutan-2-one 4-phosphate <=> 6,7-Dimethyl-8-(D-ribityl)lumazine + 2 H2O + Orthophosphate (R04457, EC 2.5.1.78). Catalysed by 6,7-dimethyl-8-ribityllumazine synthase: ribH (CH92_18315).
7. 6,7-Dimethyl-8-(D-ribityl)lumazine <=> Riboflavin. 2 6,7-Dimethyl-8-(D-ribityl)lumazine <=> Riboflavin + 5-Amino-6-(1-D-ribitylamino)uracil (R00066, EC 2.5.1.9). Catalysed by riboflavin synthase: CH92_18325.
8. Riboflavin <=> FMN. ATP + Riboflavin <=> ADP + FMN (R00549, EC 2.7.1.26). Catalysed by riboflavin kinase / FMN adenylyltransferase: CH92_03930.
9. FMN <=> FAD. ATP + FMN <=> Diphosphate + FAD (R00161, EC 2.7.7.2). Catalysed by riboflavin kinase / FMN adenylyltransferase: CH92_03930.

## Histidine biosynthesis, PRPP => histidine (module M00026, complete in this genome)
1. 5-Phospho-alpha-D-ribose 1-diphosphate <=> 1-(5-Phospho-D-ribosyl)-ATP. 1-(5-Phospho-D-ribosyl)-ATP + Diphosphate <=> ATP + 5-Phospho-alpha-D-ribose 1-diphosphate (R01071, EC 2.4.2.17). Catalysed by ATP phosphoribosyltransferase: hisG (CH92_17075); ATP phosphoribosyltransferase regulatory subunit: hisZ (CH92_18010).
2. 1-(5-Phospho-D-ribosyl)-ATP <=> Phosphoribosyl-AMP. 1-(5-Phospho-D-ribosyl)-ATP + H2O <=> Phosphoribosyl-AMP + Diphosphate (R04035, EC 3.6.1.31). Catalysed by phosphoribosyl-ATP pyrophosphohydrolase: CH92_01200.
3. Phosphoribosyl-AMP <=> 5-(5-Phospho-D-ribosylaminoformimino)-1-(5-phosphoribosyl)-imidazole-4-carboxamide. Phosphoribosyl-AMP + H2O <=> 5-(5-Phospho-D-ribosylaminoformimino)-1-(5-phosphoribosyl)-imidazole-4-carboxamide (R04037, EC 3.5.4.19). Catalysed by phosphoribosyl-AMP cyclohydrolase: hisI (CH92_01205).
4. 5-(5-Phospho-D-ribosylaminoformimino)-1-(5-phosphoribosyl)-imidazole-4-carboxamide <=> N-(5'-Phospho-D-1'-ribulosylformimino)-5-amino-1-(5''-phospho-D-ribosyl)-4-imidazolecarboxamide (R04640, EC 5.3.1.16). Catalysed by phosphoribosylformimino-5-aminoimidazole carboxamide ribotide isomerase: CH92_20405.
5. N-(5'-Phospho-D-1'-ribulosylformimino)-5-amino-1-(5''-phospho-D-ribosyl)-4-imidazolecarboxamide <=> D-erythro-1-(Imidazol-4-yl)glycerol 3-phosphate. N-(5'-Phospho-D-1'-ribulosylformimino)-5-amino-1-(5''-phospho-D-ribosyl)-4-imidazolecarboxamide + L-Glutamine <=> D-erythro-1-(Imidazol-4-yl)glycerol 3-phosphate + 1-(5'-Phosphoribosyl)-5-amino-4-imidazolecarboxamide + L-Glutamate (R04558, EC 4.3.2.10). Catalysed by imidazole glycerol-phosphate synthase subunit HisF: CH92_20400; imidazole glycerol-phosphate synthase subunit HisH: hisH (CH92_20415).
6. D-erythro-1-(Imidazol-4-yl)glycerol 3-phosphate <=> 3-(Imidazol-4-yl)-2-oxopropyl phosphate. D-erythro-1-(Imidazol-4-yl)glycerol 3-phosphate <=> 3-(Imidazol-4-yl)-2-oxopropyl phosphate + H2O (R03457, EC 4.2.1.19). Catalysed by imidazoleglycerol-phosphate dehydratase: CH92_20420.
7. 3-(Imidazol-4-yl)-2-oxopropyl phosphate <=> L-Histidinol phosphate. L-Histidinol phosphate + 2-Oxoglutarate <=> 3-(Imidazol-4-yl)-2-oxopropyl phosphate + L-Glutamate (R03243, EC 2.6.1.9). Catalysed by histidinol-phosphate aminotransferase: CH92_08380, CH92_17065.
8. L-Histidinol phosphate <=> L-Histidinol. Reaction R03013.
9. L-Histidinol <=> L-Histidinal. L-Histidinol + NAD+ <=> L-Histidinal + NADH + H+ (R03012, EC 1.1.1.23). Catalysed by histidinol dehydrogenase: CH92_17070.
10. L-Histidinal <=> L-Histidine. L-Histidinal + H2O + NAD+ <=> L-Histidine + NADH + H+ (R01163, EC 1.1.1.23). Catalysed by histidinol dehydrogenase: CH92_17070.

## Methionine salvage pathway (module M00034, complete in this genome)
1. L-Methionine <=> S-Adenosyl-L-methionine. Orthophosphate + Diphosphate + S-Adenosyl-L-methionine <=> ATP + L-Methionine + H2O (R00177, EC 2.5.1.6). Catalysed by S-adenosylmethionine synthetase: CH92_19610.
2. S-Adenosyl-L-methionine <=> S-Adenosylmethioninamine. S-Adenosyl-L-methionine + H+ <=> S-Adenosylmethioninamine + CO2 (R00178, EC 4.1.1.50). Catalysed by S-adenosylmethionine decarboxylase: CH92_02900.
3. S-Adenosylmethioninamine <=> 5'-Methylthioadenosine. S-Adenosylmethioninamine + Putrescine <=> 5'-Methylthioadenosine + Spermidine (R01920, EC 2.5.1.16). Catalysed by spermidine synthase: CH92_08495.
4. 5'-Methylthioadenosine <=> 5-Methylthio-D-ribose. Reaction R01401.
5. 5-Methylthio-D-ribose <=> S-Methyl-5-thio-D-ribose 1-phosphate. Reaction R04143.
- Alternative to steps 4-5: 5'-Methylthioadenosine <=> S-Methyl-5-thio-D-ribose 1-phosphate. 5'-Methylthioadenosine + Orthophosphate <=> Adenine + S-Methyl-5-thio-D-ribose 1-phosphate (R01402, EC 2.4.2.28). Catalysed by purine-nucleoside/S-methyl-5'-thioadenosine phosphorylase / adenosine deaminase: CH92_17865.
6. S-Methyl-5-thio-D-ribose 1-phosphate <=> S-Methyl-5-thio-D-ribulose 1-phosphate (R04420, EC 5.3.1.23). Catalysed by methylthioribose-1-phosphate isomerase: CH92_08360.
7. S-Methyl-5-thio-D-ribulose 1-phosphate <=> 2,3-Diketo-5-methylthiopentyl-1-phosphate. S-Methyl-5-thio-D-ribulose 1-phosphate <=> 2,3-Diketo-5-methylthiopentyl-1-phosphate + H2O (R07392, EC 4.2.1.109). Catalysed by methylthioribulose-1-phosphate dehydratase: CH92_08460.
8. 2,3-Diketo-5-methylthiopentyl-1-phosphate <=> 2-Hydroxy-3-keto-5-methylthiopentenyl-1-phosphate. Reaction R07393.
9. 2-Hydroxy-3-keto-5-methylthiopentenyl-1-phosphate <=> 1,2-Dihydroxy-5-(methylthio)pent-1-en-3-one. Reaction R07394.
- Alternative to steps 8-9: 2,3-Diketo-5-methylthiopentyl-1-phosphate <=> 1,2-Dihydroxy-5-(methylthio)pent-1-en-3-one. 2,3-Diketo-5-methylthiopentyl-1-phosphate + H2O <=> 1,2-Dihydroxy-5-(methylthio)pent-1-en-3-one + Orthophosphate (R07395, EC 3.1.3.77). Catalysed by enolase-phosphatase E1: CH92_08470.
10. 1,2-Dihydroxy-5-(methylthio)pent-1-en-3-one <=> 4-Methylthio-2-oxobutanoic acid. 1,2-Dihydroxy-5-(methylthio)pent-1-en-3-one + Oxygen <=> 4-Methylthio-2-oxobutanoic acid + Formate (R07364, EC 1.13.11.54). Catalysed by 1,2-dihydroxy-3-keto-5-methylthiopentene dioxygenase: CH92_08465.
11. 4-Methylthio-2-oxobutanoic acid <=> L-Methionine. 4-Methylthio-2-oxobutanoic acid + L-Glutamate <=> L-Methionine + 2-Oxoglutarate (R07396, EC 2.6.1.57). Catalysed by aromatic-amino-acid transaminase: CH92_07530.

## Ubiquinone biosynthesis, prokaryotes, chorismate (+ polyprenyl-PP) => ubiquinol (module M00117, complete in this genome)
1. Chorismate <=> 4-Hydroxybenzoate. 4-Hydroxybenzoate + Pyruvate <=> Chorismate (R01302, EC 4.1.3.40). Catalysed by chorismate lyase: CH92_01785.
2. 4-Hydroxybenzoate + all-trans-Polyprenyl diphosphate <=> 4-Hydroxy-3-polyprenylbenzoate. all-trans-Polyprenyl diphosphate + 4-Hydroxybenzoate <=> 4-Hydroxy-3-polyprenylbenzoate + Diphosphate (R05000, EC 2.5.1.39). Catalysed by 4-hydroxybenzoate polyprenyltransferase: ubiA (CH92_01780).
3. 4-Hydroxy-3-polyprenylbenzoate <=> 2-Polyprenylphenol. 2-Polyprenylphenol + CO2 <=> 4-Hydroxy-3-polyprenylbenzoate (R04985, EC 4.1.1.98). Catalysed by 4-hydroxy-3-polyprenylbenzoate decarboxylase: CH92_02440.
4. 2-Polyprenylphenol <=> 2-Polyprenyl-6-hydroxyphenol. 2-Polyprenylphenol + NADPH + H+ + Oxygen <=> 2-Polyprenyl-6-hydroxyphenol + NADP+ + H2O (R08768, EC 1.14.13.240). Catalysed by 2-polyprenylphenol 6-hydroxylase: CH92_20300.
5. 2-Polyprenyl-6-hydroxyphenol <=> 2-Polyprenyl-6-methoxyphenol. 2-Polyprenyl-6-hydroxyphenol + S-Adenosyl-L-methionine <=> 2-Polyprenyl-6-methoxyphenol + S-Adenosyl-L-homocysteine (R08769, EC 2.1.1.222). Catalysed by 2-polyprenyl-6-hydroxyphenyl methylase / 3-demethylubiquinone-9 3-methyltransferase: CH92_12330.
6. 2-Polyprenyl-6-methoxyphenol <=> 2-Methoxy-6-all-trans-polyprenyl-1,4-benzoquinol. 2-Polyprenyl-6-methoxyphenol + Oxygen <=> 2-Methoxy-6-all-trans-polyprenyl-1,4-benzoquinol + H2O (R12658, EC 1.14.13.-). Catalysed by 2-octaprenyl-6-methoxyphenol hydroxylase: CH92_20305.
7. 2-Methoxy-6-all-trans-polyprenyl-1,4-benzoquinol <=> 5-Methoxy-2-methyl-3-(all-trans-polyprenyl)benzene-1,4-diol. S-Adenosyl-L-methionine + 2-Methoxy-6-all-trans-polyprenyl-1,4-benzoquinol <=> S-Adenosyl-L-homocysteine + 5-Methoxy-2-methyl-3-(all-trans-polyprenyl)benzene-1,4-diol (R09737, EC 2.1.1.201). Catalysed by demethylmenaquinone methyltransferase / 2-methoxy-6-polyprenyl-1,4-benzoquinol methylase: ubiE (CH92_01220).
8. 5-Methoxy-2-methyl-3-(all-trans-polyprenyl)benzene-1,4-diol <=> 3-Demethylubiquinol. 5-Methoxy-2-methyl-3-(all-trans-polyprenyl)benzene-1,4-diol + Reduced acceptor + Oxygen <=> 3-Demethylubiquinol + Acceptor + H2O (R12067, EC 1.14.99.60). Catalysed by 3-demethoxyubiquinol 3-hydroxylase: CH92_02905.
9. 3-Demethylubiquinol <=> Ubiquinol. S-Adenosyl-L-methionine + 3-Demethylubiquinol <=> S-Adenosyl-L-homocysteine + Ubiquinol (R12657, EC 2.1.1.64). Catalysed by 2-polyprenyl-6-hydroxyphenyl methylase / 3-demethylubiquinone-9 3-methyltransferase: CH92_12330.

## Gluconeogenesis, oxaloacetate => fructose-6P (module M00003, complete in this genome)
1. Oxaloacetate <=> Phosphoenolpyruvate. ATP + Oxaloacetate <=> ADP + Phosphoenolpyruvate + CO2 (R00341, EC 4.1.1.49). Catalysed by phosphoenolpyruvate carboxykinase (ATP): CH92_20730.
2. Phosphoenolpyruvate <=> 2-Phospho-D-glycerate. 2-Phospho-D-glycerate <=> Phosphoenolpyruvate + H2O (R00658, EC 4.2.1.11). Catalysed by enolase 1/2/3: eno (CH92_06450).
3. 2-Phospho-D-glycerate <=> 3-Phospho-D-glycerate (R01518, EC 5.4.2.12). Catalysed by 2,3-bisphosphoglycerate-independent phosphoglycerate mutase: CH92_20370.
4. 3-Phospho-D-glycerate <=> 3-Phospho-D-glyceroyl phosphate. ATP + 3-Phospho-D-glycerate <=> ADP + 3-Phospho-D-glyceroyl phosphate (R01512, EC 2.7.2.3). Catalysed by phosphoglycerate kinase: CH92_19575.
5. 3-Phospho-D-glyceroyl phosphate <=> D-Glyceraldehyde 3-phosphate. D-Glyceraldehyde 3-phosphate + Orthophosphate + NAD+ <=> 3-Phospho-D-glyceroyl phosphate + NADH + H+ (R01061, EC 1.2.1.12). Catalysed by glyceraldehyde 3-phosphate dehydrogenase (phosphorylating): gapA (CH92_02170), CH92_06710, gapA (CH92_12440).
6. D-Glyceraldehyde 3-phosphate <=> Glycerone phosphate (R01015, EC 5.3.1.1). Catalysed by triosephosphate isomerase (TIM): CH92_04655.
7. Glycerone phosphate + D-Glyceraldehyde 3-phosphate <=> D-Fructose 1,6-bisphosphate. D-Fructose 1,6-bisphosphate <=> Glycerone phosphate + D-Glyceraldehyde 3-phosphate (R01068, EC 4.1.2.13). Catalysed by fructose-bisphosphate aldolase, class II: CH92_19560.
8. D-Fructose 1,6-bisphosphate <=> D-Fructose 6-phosphate. D-Fructose 1,6-bisphosphate + H2O <=> D-Fructose 6-phosphate + Orthophosphate (R00762, EC 3.1.3.11). Catalysed by fructose-1,6-bisphosphatase I: CH92_01140.

## Siroheme biosynthesis, glutamyl-tRNA => siroheme (module M00846, complete in this genome)
1. L-Glutamyl-tRNA(Glu) <=> (S)-4-Amino-5-oxopentanoate. Reaction R04109 (CH92_16440), as in step 2 of module M00121.
2. (S)-4-Amino-5-oxopentanoate <=> 5-Aminolevulinate. Reaction R02272 (CH92_18660), as in step 3 of module M00121.
3. 5-Aminolevulinate <=> Porphobilinogen. Reaction R00036 (CH92_02415), as in step 4 of module M00121.
4. Porphobilinogen <=> Hydroxymethylbilane. Reaction R00084 (CH92_02340), as in step 5 of module M00121.
5. Hydroxymethylbilane <=> Uroporphyrinogen III. Reaction R03165 (CH92_02345), as in step 6 of module M00121.
6. Uroporphyrinogen III <=> Precorrin 2. 2 S-Adenosyl-L-methionine + Uroporphyrinogen III <=> 2 S-Adenosyl-L-homocysteine + Precorrin 2 (R03194, EC 2.1.1.107). Catalysed by uroporphyrin-III C-methyltransferase / precorrin-2 dehydrogenase / sirohydrochlorin ferrochelatase: CH92_09250; uroporphyrin-III C-methyltransferase: CH92_13165; uroporphyrin-III C-methyltransferase: CH92_02350.
7. Precorrin 2 <=> Sirohydrochlorin. Precorrin 2 + NAD+ <=> Sirohydrochlorin + NADH + H+ (R03947, EC 1.3.1.76). Catalysed by uroporphyrin-III C-methyltransferase / precorrin-2 dehydrogenase / sirohydrochlorin ferrochelatase: CH92_09250.
8. Sirohydrochlorin <=> Siroheme. Siroheme + 2 H+ <=> Fe2+ + Sirohydrochlorin (R02864, EC 4.99.1.4). Catalysed by uroporphyrin-III C-methyltransferase / precorrin-2 dehydrogenase / sirohydrochlorin ferrochelatase: CH92_09250.

## Methylcitrate cycle (module M00982, complete in this genome)
1. Oxaloacetate + Propanoyl-CoA <=> 2-Methylcitrate. 2-Methylcitrate + CoA <=> Propanoyl-CoA + Oxaloacetate + H2O (R00931, EC 2.3.3.5). Catalysed by 2-methylcitrate synthase: CH92_09080.
2. 2-Methylcitrate <=> 2-Methyl-trans-aconitate. 2-Methylcitrate <=> 2-Methyl-trans-aconitate + H2O (R11263, EC 4.2.1.117). Catalysed by 2-methylcitrate dehydratase (2-methyl-trans-aconitate forming): CH92_09085.
3. 2-Methyl-trans-aconitate <=> (Z)-But-2-ene-1,2,3-tricarboxylate (R11264, EC 5.3.3.-). Catalysed by 2-methylaconitate isomerase: CH92_09090.
4. (Z)-But-2-ene-1,2,3-tricarboxylate <=> (2S,3R)-3-Hydroxybutane-1,2,3-tricarboxylate. (2S,3R)-3-Hydroxybutane-1,2,3-tricarboxylate <=> (Z)-But-2-ene-1,2,3-tricarboxylate + H2O (R04425, EC 4.2.1.99). Catalysed by aconitate hydratase 2 / 2-methylisocitrate dehydratase: CH92_11815; aconitate hydratase A / 2-methylisocitrate dehydratase: CH92_08655.
5. (2S,3R)-3-Hydroxybutane-1,2,3-tricarboxylate <=> Succinate. (2S,3R)-3-Hydroxybutane-1,2,3-tricarboxylate <=> Pyruvate + Succinate (R00409, EC 4.1.3.30). Catalysed by isocitrate/methylisocitrate lyase: CH92_09135; methylisocitrate lyase: prpB (CH92_09075).
6. Succinate <=> Fumarate. Reaction R02164 (sdhA, sdhB, CH92_08770, CH92_08775), as in step 8 of module M00009.
7. Fumarate <=> (S)-Malate. Reaction R01082 (CH92_05070, CH92_08145), as in step 9 of module M00009.
8. (S)-Malate <=> Oxaloacetate. Reaction R00361 (CH92_04850), as in step 10 of module M00009.

## Shikimate pathway, phosphoenolpyruvate + erythrose-4P => chorismate (module M00022, complete in this genome)
1. Phosphoenolpyruvate + D-Erythrose 4-phosphate <=> 2-Dehydro-3-deoxy-D-arabino-heptonate 7-phosphate. Phosphoenolpyruvate + D-Erythrose 4-phosphate + H2O <=> 2-Dehydro-3-deoxy-D-arabino-heptonate 7-phosphate + Orthophosphate (R01826, EC 2.5.1.54). Catalysed by 3-deoxy-7-phosphoheptulonate synthase: CH92_07650.
2. 2-Dehydro-3-deoxy-D-arabino-heptonate 7-phosphate <=> 3-Dehydroquinate. 2-Dehydro-3-deoxy-D-arabino-heptonate 7-phosphate <=> 3-Dehydroquinate + Orthophosphate (R03083, EC 4.2.3.4). Catalysed by 3-dehydroquinate synthase: CH92_02515.
3. 3-Dehydroquinate <=> 3-Dehydroshikimate. 3-Dehydroquinate <=> 3-Dehydroshikimate + H2O (R03084, EC 4.2.1.10). Catalysed by 3-dehydroquinate dehydratase II: CH92_16760.
4. 3-Dehydroshikimate <=> Shikimate. Shikimate + NADP+ <=> 3-Dehydroshikimate + NADPH + H+ (R02413, EC 1.1.1.25). Catalysed by shikimate dehydrogenase: aroE (CH92_00180).
5. Shikimate <=> Shikimate 3-phosphate. ATP + Shikimate <=> ADP + Shikimate 3-phosphate (R02412, EC 2.7.1.71). Catalysed by shikimate kinase: CH92_02510.
6. Shikimate 3-phosphate <=> 5-O-(1-Carboxyvinyl)-3-phosphoshikimate. Phosphoenolpyruvate + Shikimate 3-phosphate <=> Orthophosphate + 5-O-(1-Carboxyvinyl)-3-phosphoshikimate (R03460, EC 2.5.1.19). Catalysed by cyclohexadieny/prephenate dehydrogenase / 3-phosphoshikimate 1-carboxyvinyltransferase: CH92_08385.
7. 5-O-(1-Carboxyvinyl)-3-phosphoshikimate <=> Chorismate. 5-O-(1-Carboxyvinyl)-3-phosphoshikimate <=> Chorismate + Orthophosphate (R01714, EC 4.2.3.5). Catalysed by chorismate synthase: CH92_08450.

## Pyridoxal phosphate biosynthesis, erythrose-4P => pyridoxal-P (module M00124, complete in this genome)
1. D-Erythrose 4-phosphate <=> 4-Phospho-D-erythronate. D-Erythrose 4-phosphate + NAD+ + H2O <=> 4-Phospho-D-erythronate + NADH + H+ (R01825, EC 1.2.1.72). Catalysed by D-erythrose 4-phosphate dehydrogenase: gapA (CH92_19580).
2. 4-Phospho-D-erythronate <=> 2-Oxo-3-hydroxy-4-phosphobutanoate. 4-Phospho-D-erythronate + NAD+ <=> 2-Oxo-3-hydroxy-4-phosphobutanoate + NADH + H+ (R04210, EC 1.1.1.290). Catalysed by erythronate-4-phosphate dehydrogenase: CH92_08520.
3. 2-Oxo-3-hydroxy-4-phosphobutanoate <=> O-Phospho-4-hydroxy-L-threonine. O-Phospho-4-hydroxy-L-threonine + 2-Oxoglutarate <=> 2-Oxo-3-hydroxy-4-phosphobutanoate + L-Glutamate (R05085, EC 2.6.1.52). Catalysed by phosphoserine aminotransferase: CH92_08370.
4. O-Phospho-4-hydroxy-L-threonine <=> 2-Amino-3-oxo-4-phosphonooxybutyrate. O-Phospho-4-hydroxy-L-threonine + NAD+ <=> 2-Amino-3-oxo-4-phosphonooxybutyrate + NADH + H+ (R05681, EC 1.1.1.262). Catalysed by 4-hydroxythreonine-4-phosphate dehydrogenase: CH92_02790.
5. 2-Amino-3-oxo-4-phosphonooxybutyrate <=> 3-Amino-2-oxopropyl phosphate. 2-Amino-3-oxo-4-phosphonooxybutyrate <=> 3-Amino-2-oxopropyl phosphate + CO2 (R07406, EC 1.1.1.262). Catalysed by 4-hydroxythreonine-4-phosphate dehydrogenase: CH92_02790.
6. 3-Amino-2-oxopropyl phosphate <=> Pyridoxine phosphate. 3-Amino-2-oxopropyl phosphate + 1-Deoxy-D-xylulose 5-phosphate <=> Pyridoxine phosphate + Orthophosphate + 2 H2O (R05838, EC 2.6.99.2). Catalysed by pyridoxine 5-phosphate synthase: CH92_05585.
7. Pyridoxine phosphate <=> Pyridoxal phosphate. Pyridoxine phosphate + Oxygen <=> Hydrogen peroxide + Pyridoxal phosphate (R00278, EC 1.4.3.5). Catalysed by pyridoxamine 5'-phosphate oxidase: CH92_06295.

## Betaine degradation, bacteria, betaine => pyruvate (module M00975, complete in this genome)
1. Betaine <=> N,N-Dimethylglycine. Betaine + NADH + H+ + Oxygen <=> N,N-Dimethylglycine + NAD+ + Formaldehyde + H2O (R13016, EC 1.14.13.251). Catalysed by glycine betaine monooxygenase A: CH92_03775; glycine betaine monooxygenase B: CH92_03765.
2. N,N-Dimethylglycine <=> Sarcosine. N,N-Dimethylglycine + 2 Oxidized ferredoxin + H2O <=> Sarcosine + Formaldehyde + 2 Reduced ferredoxin + 2 H+ (R13028, EC 1.5.7.3). Catalysed by N,N-dimethylglycine/sarcosine dehydrogenase: CH92_03690; N,N-dimethylglycine/sarcosine dehydrogenase ferredoxin subunit: CH92_03685; N,N-dimethylglycine/sarcosine catabolism electron transfer flavoprotein subunit alpha: CH92_03680; N,N-dimethylglycine/sarcosine catabolism electron transfer flavoprotein subunit beta: CH92_03670.
